A KEGG organism pathway
Organism: Desulforhopalus glucosivorans 52FAK
Derived from the reference map by orthology, which does not show that the pathway is active here.
Only part of this genome's gene assignments is listed here.

Reactions
- L-Glutamate <=> L-Glutamyl-tRNA(Glu). tRNA(Glu) + L-Glutamate + ATP <=> L-Glutamyl-tRNA(Glu) + Diphosphate + AMP (R05578, EC 6.1.1.17). Catalysed by glutamyl-tRNA synthetase: gltX (LA52FAK_21640).
- L-Glutamyl-tRNA(Glu) <=> (S)-4-Amino-5-oxopentanoate. L-Glutamyl-tRNA(Glu) + NADPH + H+ <=> (S)-4-Amino-5-oxopentanoate + tRNA(Glu) + NADP+ (R04109, EC 1.2.1.70). Catalysed by glutamyl-tRNA reductase: hemA (LA52FAK_04410).
- GTP <=> 2,5-Diamino-6-(5-phospho-D-ribosylamino)pyrimidin-4(3H)-one. GTP + 4 H2O <=> Formate + 2,5-Diamino-6-(5-phospho-D-ribosylamino)pyrimidin-4(3H)-one + 2 Orthophosphate (R00425, EC 3.5.4.25). Catalysed by 3,4-dihydroxy 2-butanone 4-phosphate synthase / GTP cyclohydrolase II: ribA (LA52FAK_26080).
- D-Ribulose 5-phosphate <=> L-3,4-Dihydroxybutan-2-one 4-phosphate. D-Ribulose 5-phosphate <=> L-3,4-Dihydroxybutan-2-one 4-phosphate + Formate (R07281, EC 4.1.99.12). Catalysed by 3,4-dihydroxy 2-butanone 4-phosphate synthase / GTP cyclohydrolase II: ribA.
- 6,7-Dimethyl-8-(D-ribityl)lumazine <=> Riboflavin. 2 6,7-Dimethyl-8-(D-ribityl)lumazine <=> Riboflavin + 5-Amino-6-(1-D-ribitylamino)uracil (R00066, EC 2.5.1.9). Catalysed by riboflavin synthase: ribC (LA52FAK_26090).
- L-Methionine <=> S-Adenosyl-L-methionine. Orthophosphate + Diphosphate + S-Adenosyl-L-methionine <=> ATP + L-Methionine + H2O (R00177, EC 2.5.1.6). Catalysed by S-adenosylmethionine synthetase: metK (LA52FAK_00380).
- (2S,4S)-4-Hydroxy-2,3,4,5-tetrahydrodipicolinate <=> 2,3,4,5-Tetrahydrodipicolinate. 2,3,4,5-Tetrahydrodipicolinate + NAD+ + H2O <=> (2S,4S)-4-Hydroxy-2,3,4,5-tetrahydrodipicolinate + NADH + H+ (R04198, EC 1.17.1.8). Catalysed by 4-hydroxy-tetrahydrodipicolinate reductase: dapB1 (LA52FAK_39990).
- (2S,4S)-4-Hydroxy-2,3,4,5-tetrahydrodipicolinate <=> 2,3,4,5-Tetrahydrodipicolinate. 2,3,4,5-Tetrahydrodipicolinate + NADP+ + H2O <=> (2S,4S)-4-Hydroxy-2,3,4,5-tetrahydrodipicolinate + NADPH + H+ (R04199, EC 1.17.1.8). Catalysed by 4-hydroxy-tetrahydrodipicolinate reductase: dapB1.
- 2-Dehydro-3-deoxy-D-arabino-heptonate 7-phosphate <=> 3-Dehydroquinate. 2-Dehydro-3-deoxy-D-arabino-heptonate 7-phosphate <=> 3-Dehydroquinate + Orthophosphate (R03083, EC 4.2.3.4). Catalysed by 3-dehydroquinate synthase: aroB (LA52FAK_12370).
- L-Citrulline <=> N-(L-Arginino)succinate. ATP + L-Citrulline + L-Aspartate <=> AMP + Diphosphate + N-(L-Arginino)succinate (R01954, EC 6.3.4.5). Catalysed by argininosuccinate synthase: argG (LA52FAK_39940).
- L-Glutamate + L-Cysteine => gamma-L-Glutamyl-L-cysteine. ATP + L-Glutamate + L-Cysteine <=> ADP + Orthophosphate + gamma-L-Glutamyl-L-cysteine (R00894, EC 6.3.2.2). Catalysed by glutamate---cysteine ligase: gshA (LA52FAK_14470).
- Acetate <=> Acetyl-CoA. ATP + Acetate + CoA <=> AMP + Diphosphate + Acetyl-CoA (R00235, EC 6.2.1.1). Catalysed by acetyl-CoA synthetase: acs (LA52FAK_22730).
- L-Serine <=> Pyruvate. L-Serine <=> Pyruvate + Ammonia (R00220, EC 4.3.1.19). Catalysed by threonine dehydratase: ilvA-2 (LA52FAK_31070).
- L-Cystathionine <=> L-Homocysteine. L-Cystathionine + H2O <=> L-Homocysteine + Ammonia + Pyruvate (R01286, EC 4.4.1.13). Catalysed by cysteine-S-conjugate beta-lyase: metC (LA52FAK_45360).
- L-Homocysteine <=> L-Methionine. S-Methyl-L-methionine + L-Homocysteine <=> 2 L-Methionine (R11063, EC 2.1.1.10). Catalysed by homocysteine S-methyltransferase: ybgG (LA52FAK_27870).
- D-Fructose 6-phosphate <=> D-Fructose 1,6-bisphosphate. ATP + D-Fructose 6-phosphate <=> ADP + D-Fructose 1,6-bisphosphate (R00756, EC 2.7.1.11). Catalysed by ATP-dependent phosphofructokinase / diphosphate-dependent phosphofructokinase: pfk-1 (LA52FAK_26720).
- D-Fructose 6-phosphate <=> D-Fructose 1,6-bisphosphate. Diphosphate + D-Fructose 6-phosphate <=> Orthophosphate + D-Fructose 1,6-bisphosphate (R00764, EC 2.7.1.90). Catalysed by ATP-dependent phosphofructokinase / diphosphate-dependent phosphofructokinase: pfk-1.
- (S)-Malate <=> Fumarate. (S)-Malate <=> Fumarate + H2O (R01082, EC 4.2.1.2). Catalysed by fumarate hydratase, class II: fumC (LA52FAK_11620).
- Starch <=> D-Glucose 1-phosphate. Starch + Orthophosphate <=> Amylose + D-Glucose 1-phosphate (R02111, EC 2.4.1.1). Catalysed by 4-alpha-glucanotransferase: malQ (LA52FAK_15600).
- Succinate <=> Succinyl-CoA. ATP + Succinate + CoA <=> ADP + Orthophosphate + Succinyl-CoA (R00405, EC 6.2.1.5). Catalysed by succinyl-CoA synthetase alpha subunit: sucD (LA52FAK_22590).
- L-Threonine <=> 2-Oxobutanoate. L-Threonine <=> 2-Oxobutanoate + Ammonia (R00996, EC 4.3.1.19). Catalysed by threonine dehydratase: ilvA-2.
- Xanthosine 5'-phosphate <=> Xanthine. Xanthosine 5'-phosphate + Diphosphate <=> Xanthine + 5-Phospho-alpha-D-ribose 1-diphosphate (R02142, EC 2.4.2.8). Catalysed by hypoxanthine phosphoribosyltransferase: hpt (LA52FAK_39830).
- 5'-Phosphoribosyl-N-formylglycinamide <=> 2-(Formamido)-N1-(5'-phosphoribosyl)acetamidine. ATP + 5'-Phosphoribosyl-N-formylglycinamide + L-Glutamine + H2O <=> ADP + Orthophosphate + 2-(Formamido)-N1-(5'-phosphoribosyl)acetamidine + L-Glutamate (R04463, EC 6.3.5.3). Catalysed by phosphoribosylformylglycinamidine synthase: purL (LA52FAK_34270).
- 2-(Formamido)-N1-(5'-phosphoribosyl)acetamidine <=> Aminoimidazole ribotide. ATP + 2-(Formamido)-N1-(5'-phosphoribosyl)acetamidine <=> ADP + Orthophosphate + Aminoimidazole ribotide (R04208, EC 6.3.3.1). Catalysed by phosphoribosylformylglycinamidine cyclo-ligase: purM (LA52FAK_15740).
- UDP-glucose <=> Sucrose 6'-phosphate. UDP-glucose + D-Fructose 6-phosphate <=> UDP + Sucrose 6'-phosphate (R00766, EC 2.4.1.14). Catalysed by sucrose-phosphate synthase: sps (LA52FAK_19240).

This pathway is Biosynthesis of secondary metabolites - Desulforhopalus glucosivorans 52FAK.
KEGG pathway dgl01110
Class: Pathway map
